One subsystem of 1262875.0 (lanl/friendlyNets), a genome-scale metabolic model of Eggerthella sp. CAG:209: 9 reactions and 6 genes.
The model file names no subsystems; reactions are grouped by the subsystem or pathway that their identifiers have in BiGG, VMH, KEGG or MetaCyc, so a group may be only a fragment of its pathway.

1. 5,10-methylenetetrahydrofolate:NADP+ oxidoreductase, EC 1.5.1.5
   NADP + 5-10-Methylenetetrahydrofolate <-> 5-10-Methenyltetrahydrofolate + NADPH  (cytosol)
   Genes: CDB33187.1

2. 5,10-Methenyltetrahydrofolate 5-hydrolase(decyclizing), EC 3.5.4.9
   H2O + 5-10-Methenyltetrahydrofolate <-> H+ + 10-Formyltetrahydrofolate  (cytosol)
   Genes: CDB33187.1

3. 5-Formiminotetrahydrofolate ammonia-lyase (cyclizing), EC 4.3.1.4
   NH3 + 5-10-Methenyltetrahydrofolate -> 5-Formiminotetrahydrofolate + 2 H+  (cytosol)
   Genes: CDB33186.1

4. rxn03005, EC 2.1.2.2
   N-Formyl-GAR + 2 H+ + Tetrahydrofolate <-> GAR + H2O + 5-10-Methenyltetrahydrofolate  (cytosol)
   Genes: CDB33000.1

5. S-Aminomethyldihydrolipoylprotein:(6S)-tetrahydrofolate aminomethyltransferase (ammonia-forming), EC 2.1.2.10
   H2O + 5-10-Methenyltetrahydrofolate <-> H+ + 5-Formyltetrahydrofolate  (cytosol)
   Genes: CDB33038.1

6. 5-Formyltetrahydrofolate cyclo-ligase (ADP-forming), EC 6.3.3.2
   5-Formyltetrahydrofolate + ATP -> ADP + Phosphate + 5-10-Methenyltetrahydrofolate  (cytosol)
   Genes: CDB32889.1

7. Dihydrofolate:NADP+ oxidoreductase, EC 1.5.1.3
   Folate + NADPH + H+ -> NADP + Dihydrofolate  (cytosol)

8. 5,6,7,8-Tetrahydrofolate:NADP+ oxidoreductase, EC 1.5.1.3
   NADPH + H+ + Dihydrofolate -> NADP + Tetrahydrofolate  (cytosol)

9. Formate:tetrahydrofolate ligase (ADP-forming), EC 6.3.4.3
   ATP + Formate + Tetrahydrofolate -> ADP + Phosphate + 10-Formyltetrahydrofolate  (cytosol)
   Genes: CDB33185.1

Subsystem: One carbon pool by folate